Path2Models BMID000000140880: Toluene degradation
Organism: Pelobacter propionicus (strain DSM 2379)
2 reactions and 3 genes.
The model assigns no subsystems; reactions are grouped by the KEGG pathway of their KEGG reaction, so a group may be only a fragment of its pathway. Arrows are two-way because the pipeline did not curate directions.

reaction | equation | compartment | EC | gene rule | PMID
MNXR15357_i: Toluene,NADPH:oxogen oxidoreductase (3-hydroxylating) | H2O + 3-phenylphenol + NADP(+) <-> H(+) + dioxygen + NADPH + toluene | intracellular | 1.14.13.- | Ppro_1239 or Ppro_3326 | -
MNXR16220_i: R05599 | H2O + (E)-2-benzylidenesuccinyl-CoA(5-) <-> 2-carboxymethyl-3-hydroxyphenylpropionyl-CoA | intracellular | 4.2.1.- | MetaCyc_GHL0_94_MONOMER | -

Genes: Ppro_1239, Ppro_3326, MetaCyc_GHL0_94_MONOMER